AP024503 (sDiegoMart/coralme): Cysteine and methionine metabolism
Organism: an organism or community that the file does not name
3 reactions and 2 genes.
The model file names no subsystems; reactions are grouped by the subsystem or pathway that their identifiers have in BiGG, VMH, KEGG or MetaCyc, so a group may be only a fragment of its pathway.

1. 1,2-dihydroxy-5-(methylthio)pent-1-en-3-one:oxygen oxidoreductase (rxn05092), EC 1.13.11.54, 1.13.11.53
   O2 + 1,2-dihydroxy-3-keto-5-methylthiopentene -> 2 H+ + Formate + 2-keto-4-methylthiobutyrate  (cytosol)
   Genes: G_PA14_42730

2. 1,2-dihydroxy-5-(methylthio)pent-1-en-3-one:oxygen oxidoreductase (rxn05091), EC 1.13.11.54, 1.13.11.53
   O2 + 1,2-dihydroxy-3-keto-5-methylthiopentene <-> 2 H+ + Formate + CO + 3-Methylthiopropionate  (cytosol)
   Genes: G_PA14_42730

3. N-Formyl-L-methionine amidohydrolase (rxn00455), EC 3.5.1.88
   H2O + N-Formyl-L-methionine <-> Formate + L-Methionine  (cytosol)
   Genes: G_PA14_49870

Genes: G_PA14_42730, G_PA14_49870